# Nitrogen cycle - Methanopyrus kandleri
KEGG pathway mka01310
Organism: Methanopyrus kandleri (Prokaryotes > Archaea > Methanobacteriota > Methanopyrus)
Genes are placed on KEGG's reference pathway by orthology. The organism may not use every step.
Class: Pathway map

This map is essentially the same as map00910 Nitrogen metabolism, but an emphasis here is how chemical compounds are transformed as a biogeochemical cycle and how different microorganisms are involved in specific transformation processes represented by KEGG module M numbers. They include: nitrogen fixation of converting atmospheric nitrogen to ammonia by diazotrophs, such as Rhizobium and Klebsiella, nitrification or oxidation of ammonia to nitrite and nitrate by denitrifying bacteria, such as Nitrosospira, denitrification or reduction of nitrate ultimately to molecular nitrogen by denitrifying bacteria, such as Pseudomonas, dissimilatory nitrate reduction from nitrate to ammonia by many bacteria including Enterobacteria, and annamox or anaerobic ammonium oxidation for conversion of nitrite and ammonium ion directly to molecular nitrogen by certain Planctomycetota. In the nitrogen cycle, eukaryotes are involved only in the energy-consuming assimilatory nitrate reduction. More details of organism groups responsible for each transformation step can be viewed from Taxonomy mapping.

Reactions
* Nitrogen => Ammonia. 16 ATP + Nitrogen + 8 Reduced ferredoxin + 8 H+ + 16 H2O <=> 16 Orthophosphate + 16 ADP + 8 Oxidized ferredoxin + 2 Ammonia + Hydrogen (R05185, EC 1.18.6.1). Catalysed by nitrogenase iron protein NifH: nifH (MK1416).
